One subsystem of GCF_001423055 (apachecolab/GEM-Generation-Pipeline), a genome-scale metabolic model of an organism or community that the file does not name: 7 reactions and 4 genes.
The model file names no subsystems; reactions are grouped by the subsystem or pathway that their identifiers have in BiGG, VMH, KEGG or MetaCyc, so a group may be only a fragment of its pathway.

- ATP + CoA + Hexadecanoate (n-C16:0) → AMP + Palmitoyl-CoA (n-C16:0CoA) + Diphosphate in the cytosol. Fatty acid  CoA ligase  hexadecanoate (EC 6.2.1.3), encoded by WP_055787493.1 or WP_055787932.1 or WP_055791505.1 or WP_082481514.1.
- ATP + CoA + Hexadecenoate (n-C16:1) → AMP + Hexadecenoyl-CoA (n-C16:1CoA) + Diphosphate in the cytosol. Fatty acid  CoA ligase  hexadecenoate, encoded by WP_055787493.1 or WP_055787932.1 or WP_082481514.1.
- ATP + CoA + Octadecanoate (n-C18:0) → AMP + Diphosphate + Stearoyl-CoA (n-C18:0CoA) in the cytosol. Fatty acid  CoA ligase  octadecanoate (EC 6.2.1.3), encoded by WP_055787932.1.
- ATP + CoA + Octadecenoate (n-C18:1) → AMP + Octadecenoyl-CoA (n-C18:1CoA) + Diphosphate in the cytosol. Fatty acid  CoA ligase  octadecenoate, encoded by WP_055787493.1 or WP_055787932.1 or WP_082481514.1.
- ATP + CoA + Vaccenic acid → AMP + Diphosphate + Vaccenyl coenzyme A in the cytosol. Fatty-acid--CoA ligase, encoded by WP_055787932.1.
- ATP + CoA + Linoleic acid (all cis C18:2) n-6 → AMP + Linoleic coenzyme A + Diphosphate in the cytosol. Linoleic acid:CoA ligase (AMP-forming) (EC 6.2.1.3), encoded by WP_055787932.1.
- ATP + CoA + Octanoate (n-C8:0) → AMP + Octanoyl-CoA (n-C8:0CoA) + Diphosphate in the cytosol. Fatty-acid--CoA ligase (octanoate) (EC 6.2.1.3), encoded by WP_055787932.1 or WP_055791505.1.

Genes: WP_055787493.1, WP_055787932.1, WP_055791505.1, WP_082481514.1

Subsystem: Fatty acid activation